Citrate cycle (TCA cycle) in Bacteroides thetaiotaomicron
Subsystem of KBase model GCF_001314975.1, a genome-scale metabolic model of Bacteroides thetaiotaomicron. It holds 8 reactions and 8 genes.
The model file names no subsystems; reactions are grouped by the subsystem or pathway that their identifiers have in BiGG, VMH, KEGG or MetaCyc, so a group may be only a fragment of its pathway.

1. (S)-malate:NAD+ oxidoreductase (rxn00248_c0), EC 1.1.1.299, 1.1.1.37
   NAD + L-Malate <=> NADH + Oxaloacetate + H+  (cytosol)
   Genes: Btheta7330_RS02455 and Btheta7330_RS21255

2. acetyl-CoA:oxaloacetate C-acetyltransferase (thioester-hydrolysing) (rxn00256_c0), EC 2.3.3.1, 2.3.3.16, 2.3.3.3
   H2O + Acetyl-CoA + Oxaloacetate => CoA + H+ + Citrate  (cytosol)
   Genes: Btheta7330_RS04710

3. citrate hydro-lyase (cis-aconitate-forming) (rxn00974_c0), EC 4.2.1.3, 4.2.1.4
   Citrate <=> H2O + cis-Aconitate  (cytosol)
   Genes: Btheta7330_RS04700

4. isocitrate hydro-lyase (cis-aconitate-forming) (rxn01388_c0), EC 4.2.1.3
   Isocitrate <=> H2O + cis-Aconitate  (cytosol)
   Genes: Btheta7330_RS04700

5. Succinate:CoA ligase (ADP-forming) (rxn00285_c0), EC 6.2.1.5
   ATP + CoA + Succinate <=> ADP + Phosphate + Succinyl-CoA  (cytosol)
   Genes: Btheta7330_RS11690 and Btheta7330_RS11695

6. (S)-malate hydro-lyase (fumarate-forming) (rxn00799_c0), EC 4.2.1.2
   L-Malate <=> H2O + Fumarate  (cytosol)
   Genes: Btheta7330_RS03800

7. Isocitrate:NADP+ oxidoreductase (decarboxylating) (rxn01387_c0), EC 1.1.1.42
   NADP + Isocitrate <=> NADPH + H+ + Oxalosuccinate  (cytosol)
   Genes: Btheta7330_RS04705

8. oxalosuccinate carboxy-lyase (2-oxoglutarate-forming) (rxn00199_c0), EC 1.1.1.42, 4.1.1.-
   H+ + Oxalosuccinate => CO2 + 2-Oxoglutarate  (cytosol)
   Genes: Btheta7330_RS04705